Metabolic pathways - Glutamicibacter arilaitensis (part 3 of 7)
KEGG pathway aai01100
Organism: Glutamicibacter arilaitensis (Prokaryotes > Bacteria > Actinomycetota > Glutamicibacter)
The steps and any description are KEGG's general ones. This genome's genes are matched to them by orthology.

## Staphylopine biosynthesis, L-histidine => staphylopine (module M00949, complete in this genome)
2. D-Histidine <=> (2S)-2-Amino-4-{[(1R)-1-carboxy-2-(1H-imidazol-4-yl)ethyl]amino}butanoate. S-Adenosyl-L-methionine + D-Histidine <=> (2S)-2-Amino-4-{[(1R)-1-carboxy-2-(1H-imidazol-4-yl)ethyl]amino}butanoate + 5'-Methylthioadenosine (R12341, EC 2.5.1.152). Catalysed by histidine 2-aminobutanoyltransferase: AARI_10890.
3. (2S)-2-Amino-4-{[(1R)-1-carboxy-2-(1H-imidazol-4-yl)ethyl]amino}butanoate <=> Staphylopine. Staphylopine + NADP+ + H2O <=> (2S)-2-Amino-4-{[(1R)-1-carboxy-2-(1H-imidazol-4-yl)ethyl]amino}butanoate + Pyruvate + NADPH + H+ (R12237, EC 1.5.1.52). Catalysed by staphylopine/pseudopaline/yersinopine dehydrogenase: AARI_10900.

## GDP-Man biosynthesis, Fru-6P => GDP-Man (module M01000, complete in this genome)
1. D-Fructose 6-phosphate <=> D-Mannose 6-phosphate. D-Mannose 6-phosphate <=> D-Fructose 6-phosphate (R00772, EC 5.3.1.8). Catalysed by mannose-6-phosphate isomerase: manA (AARI_07660).
2. D-Mannose 6-phosphate <=> D-Mannose 1-phosphate (R01818, EC 5.4.2.8). Catalysed by phosphomannomutase: manB (AARI_05090), AARI_08240.
3. D-Mannose 1-phosphate <=> GDP-mannose. GTP + D-Mannose 1-phosphate <=> Diphosphate + GDP-mannose (R00885, EC 2.7.7.13). Catalysed by mannose-1-phosphate guanylyltransferase: manC (AARI_07240).

## Cysteine biosynthesis, serine => cysteine (module M00021, complete in this genome)
1. L-Serine <=> O-Acetyl-L-serine. L-Serine + Acetyl-CoA <=> O-Acetyl-L-serine + CoA (R00586, EC 2.3.1.30). Catalysed by serine O-acetyltransferase: cysE (AARI_15620).
2. O-Acetyl-L-serine + Hydrogen sulfide <=> L-Cysteine. O-Acetyl-L-serine + Hydrogen sulfide <=> L-Cysteine + Acetate (R00897, EC 2.5.1.47). Catalysed by cysteine synthase: cysK (AARI_15630), AARI_17900.

## Proline degradation, proline => glutamate (module M00970, complete in this genome)
1. L-Proline <=> (S)-1-Pyrroline-5-carboxylate. L-Proline + Quinone <=> (S)-1-Pyrroline-5-carboxylate + Hydroquinone (R01253, EC 1.5.5.2). Catalysed by RHH-type transcriptional regulator, proline utilization regulon repressor / proline dehydrogenase / delta 1-pyrroline-5-carboxylate dehydrogenase: putA (AARI_26900).
2. (S)-1-Pyrroline-5-carboxylate <=> L-Glutamate 5-semialdehyde. L-Glutamate 5-semialdehyde <=> (S)-1-Pyrroline-5-carboxylate + H2O (R03314). Non-enzymatic.
3. L-Glutamate 5-semialdehyde <=> L-Glutamate. L-Glutamate 5-semialdehyde + NADP+ + H2O <=> L-Glutamate + NADPH + H+ (R13148, EC 1.2.1.88). Catalysed by RHH-type transcriptional regulator, proline utilization regulon repressor / proline dehydrogenase / delta 1-pyrroline-5-carboxylate dehydrogenase: putA.

## UDP-ManNAcA biosynthesis, UDP-GlcNAc => UDP-ManNAcA (module M01014, complete in this genome)
1. UDP-N-acetyl-alpha-D-glucosamine <=> UDP-N-acetyl-D-mannosamine (R00420, EC 5.1.3.14). Catalysed by UDP-N-acetylglucosamine 2-epimerase (non-hydrolysing): wecB (AARI_14190).
2. UDP-N-acetyl-D-mannosamine <=> UDP-N-acetyl-D-mannosaminouronate. UDP-N-acetyl-D-mannosamine + 2 NAD+ + H2O <=> UDP-N-acetyl-D-mannosaminouronate + 2 NADH + 2 H+ (R03317, EC 1.1.1.336). Catalysed by UDP-N-acetyl-D-mannosaminuronic acid dehydrogenase: wecC (AARI_14180).

## beta-Oxidation (module M00087, partly present)
1. Palmitoyl-CoA <=> trans-Hexadec-2-enoyl-CoA. Palmitoyl-CoA + FAD <=> trans-Hexadec-2-enoyl-CoA + FADH2 (R01279, EC 1.3.3.6). Catalysed by acyl-CoA oxidase: aco (AARI_16120).
2. trans-Hexadec-2-enoyl-CoA <=> (S)-3-Hydroxyhexadecanoyl-CoA. Reaction R04738. No gene is listed for this step.
3. (S)-3-Hydroxyhexadecanoyl-CoA <=> 3-Oxopalmitoyl-CoA. Reaction R04737. No gene is listed for this step.
4. 3-Oxopalmitoyl-CoA <=> Tetradecanoyl-CoA + Acetyl-CoA. Tetradecanoyl-CoA + Acetyl-CoA <=> CoA + 3-Oxopalmitoyl-CoA (R03991, EC 2.3.1.16). Catalysed by acetyl-CoA acyltransferase: fadA (AARI_19850), fadA (AARI_22130).
5. Tetradecanoyl-CoA <=> trans-Tetradec-2-enoyl-CoA. Tetradecanoyl-CoA + FAD <=> trans-Tetradec-2-enoyl-CoA + FADH2 (R03990, EC 1.3.3.6). Catalysed by acyl-CoA oxidase: aco.
6. trans-Tetradec-2-enoyl-CoA <=> (S)-3-Hydroxytetradecanoyl-CoA. Reaction R04740. No gene is listed for this step.
7. (S)-3-Hydroxytetradecanoyl-CoA <=> 3-Oxotetradecanoyl-CoA. Reaction R04739. No gene is listed for this step.
8. 3-Oxotetradecanoyl-CoA <=> Lauroyl-CoA + Acetyl-CoA. Lauroyl-CoA + Acetyl-CoA <=> CoA + 3-Oxotetradecanoyl-CoA (R03858, EC 2.3.1.16). Catalysed by acetyl-CoA acyltransferase: fadA.
9. Lauroyl-CoA <=> 2-trans-Dodecenoyl-CoA. Lauroyl-CoA + FAD <=> 2-trans-Dodecenoyl-CoA + FADH2 (R03857, EC 1.3.3.6). Catalysed by acyl-CoA oxidase: aco.
10. 2-trans-Dodecenoyl-CoA <=> (S)-3-Hydroxydodecanoyl-CoA. Reaction R04170. No gene is listed for this step.
11. (S)-3-Hydroxydodecanoyl-CoA <=> 3-Oxododecanoyl-CoA. Reaction R04741. No gene is listed for this step.
12. 3-Oxododecanoyl-CoA <=> Decanoyl-CoA + Acetyl-CoA. Decanoyl-CoA + Acetyl-CoA <=> CoA + 3-Oxododecanoyl-CoA (R04742, EC 2.3.1.16). Catalysed by acetyl-CoA acyltransferase: fadA.
13. Decanoyl-CoA <=> trans-Dec-2-enoyl-CoA. Decanoyl-CoA + FAD <=> trans-Dec-2-enoyl-CoA + FADH2 (R04754, EC 1.3.3.6). Catalysed by acyl-CoA oxidase: aco.
14. trans-Dec-2-enoyl-CoA <=> (S)-Hydroxydecanoyl-CoA. Reaction R04744. No gene is listed for this step.
15. (S)-Hydroxydecanoyl-CoA <=> 3-Oxodecanoyl-CoA. Reaction R04743. No gene is listed for this step.
16. 3-Oxodecanoyl-CoA <=> Octanoyl-CoA + Acetyl-CoA. Octanoyl-CoA + Acetyl-CoA <=> CoA + 3-Oxodecanoyl-CoA (R03778, EC 2.3.1.16). Catalysed by acetyl-CoA acyltransferase: fadA.
17. Octanoyl-CoA <=> trans-Oct-2-enoyl-CoA. Octanoyl-CoA + FAD <=> trans-Oct-2-enoyl-CoA + FADH2 (R03777, EC 1.3.3.6). Catalysed by acyl-CoA oxidase: aco.
18. trans-Oct-2-enoyl-CoA <=> (S)-3-Hydroxyoctanoyl-CoA. Reaction R04746. No gene is listed for this step.
19. (S)-3-Hydroxyoctanoyl-CoA <=> 3-Oxooctanoyl-CoA. Reaction R04745. No gene is listed for this step.
20. 3-Oxooctanoyl-CoA <=> Hexanoyl-CoA + Acetyl-CoA. Hexanoyl-CoA + Acetyl-CoA <=> CoA + 3-Oxooctanoyl-CoA (R04747, EC 2.3.1.16). Catalysed by acetyl-CoA acyltransferase: fadA.
21. Hexanoyl-CoA <=> trans-Hex-2-enoyl-CoA. Hexanoyl-CoA + FAD <=> trans-Hex-2-enoyl-CoA + FADH2 (R04751, EC 1.3.3.6). Catalysed by acyl-CoA oxidase: aco.
22. trans-Hex-2-enoyl-CoA <=> (S)-Hydroxyhexanoyl-CoA. Reaction R04749. No gene is listed for this step.
23. (S)-Hydroxyhexanoyl-CoA <=> 3-Oxohexanoyl-CoA. Reaction R04748. No gene is listed for this step.
24. 3-Oxohexanoyl-CoA <=> Butanoyl-CoA + Acetyl-CoA. Acetyl-CoA + Butanoyl-CoA <=> CoA + 3-Oxohexanoyl-CoA (R01177, EC 2.3.1.16, 2.3.1.9). Catalysed by acetyl-CoA C-acetyltransferase: AARI_16140, AARI_18750, AARI_28500; acetyl-CoA acyltransferase: fadA.
25. Butanoyl-CoA <=> Crotonoyl-CoA. Butanoyl-CoA + FAD <=> FADH2 + Crotonoyl-CoA (R01175, EC 1.3.3.6). Catalysed by acyl-CoA oxidase: aco.
26. Crotonoyl-CoA <=> (S)-3-Hydroxybutanoyl-CoA. (S)-3-Hydroxybutanoyl-CoA <=> Crotonoyl-CoA + H2O (R03026, EC 4.2.1.150). Catalysed by short-chain-enoyl-CoA hydratase: AARI_00480, AARI_24490.
27. (S)-3-Hydroxybutanoyl-CoA <=> Acetoacetyl-CoA. Reaction R01975. No gene is listed for this step.
28. Acetoacetyl-CoA <=> Acetyl-CoA. 2 Acetyl-CoA <=> CoA + Acetoacetyl-CoA (R00238, EC 2.3.1.16, 2.3.1.9). Catalysed by acetyl-CoA C-acetyltransferase: AARI_16140, AARI_18750, AARI_28500; acetyl-CoA acyltransferase: fadA.

## Tetrahydrofolate biosynthesis, GTP => THF (module M00126, partly present)
1. GTP <=> Formamidopyrimidine nucleoside triphosphate. GTP + H2O <=> Formamidopyrimidine nucleoside triphosphate (R00428, EC 3.5.4.16). Catalysed by GTP cyclohydrolase IA: folE (AARI_00850).
2. Formamidopyrimidine nucleoside triphosphate <=> 2,5-Diaminopyrimidine nucleoside triphosphate. Formamidopyrimidine nucleoside triphosphate + H2O <=> 2,5-Diaminopyrimidine nucleoside triphosphate + Formate (R05046, EC 3.5.4.16). Catalysed by GTP cyclohydrolase IA: folE.
3. 2,5-Diaminopyrimidine nucleoside triphosphate <=> 2,5-Diamino-6-(5'-triphosphoryl-3',4'-trihydroxy-2'-oxopentyl)-amino-4-oxopyrimidine (R05048, EC 3.5.4.16). Catalysed by GTP cyclohydrolase IA: folE.
4. 2,5-Diamino-6-(5'-triphosphoryl-3',4'-trihydroxy-2'-oxopentyl)-amino-4-oxopyrimidine <=> 7,8-Dihydroneopterin 3'-triphosphate. 7,8-Dihydroneopterin 3'-triphosphate + H2O <=> 2,5-Diamino-6-(5'-triphosphoryl-3',4'-trihydroxy-2'-oxopentyl)-amino-4-oxopyrimidine (R04639, EC 3.5.4.16). Catalysed by GTP cyclohydrolase IA: folE.
5. 7,8-Dihydroneopterin 3'-triphosphate <=> Dihydroneopterin phosphate. Reaction R04638. No gene is listed for this step.
6. Dihydroneopterin phosphate <=> 7,8-Dihydroneopterin. Reaction R04621. No gene is listed for this step.
- Alternative to steps 5-6: 7,8-Dihydroneopterin 3'-triphosphate <=> 7,8-Dihydroneopterin. 7,8-Dihydroneopterin 3'-triphosphate + 3 H2O <=> 7,8-Dihydroneopterin + 3 Orthophosphate (R04620, EC 3.1.3.1). Catalysed by alkaline phosphatase D: AARI_03110.
7. 7,8-Dihydroneopterin <=> 6-(Hydroxymethyl)-7,8-dihydropterin. 7,8-Dihydroneopterin <=> Glycolaldehyde + 6-(Hydroxymethyl)-7,8-dihydropterin (R03504, EC 4.1.2.25). Catalysed by dihydroneopterin aldolase / 2-amino-4-hydroxy-6-hydroxymethyldihydropteridine diphosphokinase: folBK (AARI_00870).
8. 6-(Hydroxymethyl)-7,8-dihydropterin <=> 6-Hydroxymethyl-7,8-dihydropterin diphosphate. ATP + 6-(Hydroxymethyl)-7,8-dihydropterin <=> AMP + 6-Hydroxymethyl-7,8-dihydropterin diphosphate (R03503, EC 2.7.6.3). Catalysed by dihydroneopterin aldolase / 2-amino-4-hydroxy-6-hydroxymethyldihydropteridine diphosphokinase: folBK.
9. From the product of step 7: 6-(Hydroxymethyl)-7,8-dihydropterin <=> Dihydropteroate. 6-(Hydroxymethyl)-7,8-dihydropterin + 4-Aminobenzoate <=> Dihydropteroate + H2O (R03066, EC 2.5.1.15). Catalysed by dihydropteroate synthase: folP (AARI_00860), AARI_21170.
10. From the product of step 8: 6-Hydroxymethyl-7,8-dihydropterin diphosphate <=> Dihydropteroate. 6-Hydroxymethyl-7,8-dihydropterin diphosphate + 4-Aminobenzoate <=> Diphosphate + Dihydropteroate (R03067, EC 2.5.1.15). Catalysed by dihydropteroate synthase: folP, AARI_21170.
11. Dihydropteroate <=> Dihydrofolate. ATP + Dihydropteroate + L-Glutamate <=> ADP + Orthophosphate + Dihydrofolate (R02237, EC 6.3.2.12, 6.3.2.17). Catalysed by dihydrofolate synthase / folylpolyglutamate synthase: folC (AARI_18270).
12. Dihydrofolate <=> Tetrahydrofolate. Tetrahydrofolate + NAD+ <=> Dihydrofolate + NADH + H+ (R00936, EC 1.5.1.3). Catalysed by dihydrofolate reductase: folA (AARI_23860). Alternatively: Tetrahydrofolate + NADP+ <=> Dihydrofolate + NADPH + H+ (R00939, EC 1.5.1.3). Catalysed by dihydrofolate reductase: folA.

## Heme biosynthesis, plants and bacteria, glutamate => heme (module M00121, partly present)
1. L-Glutamate <=> L-Glutamyl-tRNA(Glu). tRNA(Glu) + L-Glutamate + ATP <=> L-Glutamyl-tRNA(Glu) + Diphosphate + AMP (R05578, EC 6.1.1.17). Catalysed by glutamyl-tRNA synthetase: AARI_03190, gltX (AARI_14300).
2. L-Glutamyl-tRNA(Glu) <=> (S)-4-Amino-5-oxopentanoate. L-Glutamyl-tRNA(Glu) + NADPH + H+ <=> (S)-4-Amino-5-oxopentanoate + tRNA(Glu) + NADP+ (R04109, EC 1.2.1.70). Catalysed by glutamyl-tRNA reductase: hemA (AARI_21510).
3. (S)-4-Amino-5-oxopentanoate <=> 5-Aminolevulinate. 5-Aminolevulinate <=> (S)-4-Amino-5-oxopentanoate (R02272, EC 5.4.3.8). Catalysed by glutamate-1-semialdehyde 2,1-aminomutase: hemL (AARI_21430).
4. 5-Aminolevulinate <=> Porphobilinogen. 2 5-Aminolevulinate <=> Porphobilinogen + 2 H2O (R00036, EC 4.2.1.24). Catalysed by porphobilinogen synthase: hemB (AARI_21440).
5. Porphobilinogen <=> Hydroxymethylbilane. 4 Porphobilinogen + H2O <=> Hydroxymethylbilane + 4 Ammonia (R00084, EC 2.5.1.61). Catalysed by hydroxymethylbilane synthase: hemC (AARI_21460).
6. Hydroxymethylbilane <=> Uroporphyrinogen III. Hydroxymethylbilane <=> Uroporphyrinogen III + H2O (R03165, EC 4.2.1.75). Catalysed by uroporphyrinogen-III synthase: hemD (AARI_21450), hemD (AARI_27370).
7. Uroporphyrinogen III <=> Coproporphyrinogen III. Uroporphyrinogen III <=> Coproporphyrinogen III + 4 CO2 (R03197, EC 4.1.1.37). Catalysed by uroporphyrinogen decarboxylase: hemE (AARI_21500).
8. Coproporphyrinogen III <=> Protoporphyrinogen IX. Reaction R03220 or R06895. No gene is listed for this step.
9. Protoporphyrinogen IX <=> Protoporphyrin. Protoporphyrinogen IX + 3 Oxygen <=> Protoporphyrin + 3 Hydrogen peroxide (R03222, EC 1.3.3.4). Catalysed by protoporphyrinogen/coproporphyrinogen III oxidase: hemG (AARI_21490).
10. Protoporphyrin <=> Heme. Protoporphyrin + Fe2+ <=> Heme + 2 H+ (R00310, EC 4.98.1.1). Catalysed by protoporphyrin/coproporphyrin ferrochelatase: hemH (AARI_03040), hemH (AARI_21470).

## Riboflavin biosynthesis, plants and bacteria, GTP => riboflavin/FMN/FAD (module M00125, partly present)
1. GTP <=> 2,5-Diamino-6-(5-phospho-D-ribosylamino)pyrimidin-4(3H)-one. GTP + 4 H2O <=> Formate + 2,5-Diamino-6-(5-phospho-D-ribosylamino)pyrimidin-4(3H)-one + 2 Orthophosphate (R00425, EC 3.5.4.25). Catalysed by 3,4-dihydroxy 2-butanone 4-phosphate synthase / GTP cyclohydrolase II: ribBA (AARI_19610).
2. 2,5-Diamino-6-(5-phospho-D-ribosylamino)pyrimidin-4(3H)-one <=> 5-Amino-6-(5'-phosphoribosylamino)uracil. 2,5-Diamino-6-(5-phospho-D-ribosylamino)pyrimidin-4(3H)-one + H2O <=> 5-Amino-6-(5'-phosphoribosylamino)uracil + Ammonia (R03459, EC 3.5.4.26). Catalysed by diaminohydroxyphosphoribosylaminopyrimidine deaminase / 5-amino-6-(5-phosphoribosylamino)uracil reductase: ribD (AARI_19630).
3. 5-Amino-6-(5'-phosphoribosylamino)uracil <=> 5-Amino-6-(5'-phospho-D-ribitylamino)uracil. 5-Amino-6-(5'-phospho-D-ribitylamino)uracil + NADP+ <=> 5-Amino-6-(5'-phosphoribosylamino)uracil + NADPH + H+ (R03458, EC 1.1.1.193). Catalysed by diaminohydroxyphosphoribosylaminopyrimidine deaminase / 5-amino-6-(5-phosphoribosylamino)uracil reductase: ribD.
4. 5-Amino-6-(5'-phospho-D-ribitylamino)uracil <=> 5-Amino-6-(1-D-ribitylamino)uracil. Reaction R07280. No gene is listed for this step.
5. New starting compound: D-Ribulose 5-phosphate <=> L-3,4-Dihydroxybutan-2-one 4-phosphate. D-Ribulose 5-phosphate <=> L-3,4-Dihydroxybutan-2-one 4-phosphate + Formate (R07281, EC 4.1.99.12). Catalysed by 3,4-dihydroxy 2-butanone 4-phosphate synthase / GTP cyclohydrolase II: ribBA.
6. 5-Amino-6-(1-D-ribitylamino)uracil + L-3,4-Dihydroxybutan-2-one 4-phosphate <=> 6,7-Dimethyl-8-(D-ribityl)lumazine. 5-Amino-6-(1-D-ribitylamino)uracil + L-3,4-Dihydroxybutan-2-one 4-phosphate <=> 6,7-Dimethyl-8-(D-ribityl)lumazine + 2 H2O + Orthophosphate (R04457, EC 2.5.1.78). Catalysed by 6,7-dimethyl-8-ribityllumazine synthase: ribH (AARI_09440), ribH (AARI_19600).
7. 6,7-Dimethyl-8-(D-ribityl)lumazine <=> Riboflavin. 2 6,7-Dimethyl-8-(D-ribityl)lumazine <=> Riboflavin + 5-Amino-6-(1-D-ribitylamino)uracil (R00066, EC 2.5.1.9). Catalysed by riboflavin synthase: ribE (AARI_19620).
8. Riboflavin <=> FMN. ATP + Riboflavin <=> ADP + FMN (R00549, EC 2.7.1.26). Catalysed by riboflavin kinase / FMN adenylyltransferase: ribF (AARI_10300).
9. FMN <=> FAD. ATP + FMN <=> Diphosphate + FAD (R00161, EC 2.7.7.2). Catalysed by riboflavin kinase / FMN adenylyltransferase: ribF.

## Menaquinone biosynthesis, chorismate (+ polyprenyl-PP) => menaquinol (module M00116, partly present)
1. Chorismate <=> Isochorismate (R01717, EC 5.4.4.2). Catalysed by isochorismate synthase: dhbC (AARI_32900); menaquinone-specific isochorismate synthase: menF (AARI_24160).
2. Isochorismate <=> 2-Succinyl-5-enolpyruvyl-6-hydroxy-3-cyclohexene-1-carboxylate. Isochorismate + 2-Oxoglutarate <=> 2-Succinyl-5-enolpyruvyl-6-hydroxy-3-cyclohexene-1-carboxylate + CO2 (R08165, EC 2.2.1.9). Catalysed by 2-succinyl-5-enolpyruvyl-6-hydroxy-3-cyclohexene-1-carboxylate synthase: menD (AARI_24200).
3. 2-Succinyl-5-enolpyruvyl-6-hydroxy-3-cyclohexene-1-carboxylate <=> (1R,6R)-6-Hydroxy-2-succinylcyclohexa-2,4-diene-1-carboxylate. Reaction R08166. No gene is listed for this step.
4. (1R,6R)-6-Hydroxy-2-succinylcyclohexa-2,4-diene-1-carboxylate <=> 2-Succinylbenzoate. 2-Succinylbenzoate + H2O <=> (1R,6R)-6-Hydroxy-2-succinylcyclohexa-2,4-diene-1-carboxylate (R04031, EC 4.2.1.113). Catalysed by o-succinylbenzoate synthase: menC (AARI_24220).
5. 2-Succinylbenzoate <=> 2-Succinylbenzoyl-CoA. ATP + 2-Succinylbenzoate + CoA <=> AMP + Diphosphate + 2-Succinylbenzoyl-CoA (R04030, EC 6.2.1.26). Catalysed by o-succinylbenzoate---CoA ligase: menE (AARI_24540).
6. 2-Succinylbenzoyl-CoA <=> 1,4-Dihydroxy-2-naphthoyl-CoA. 2-Succinylbenzoyl-CoA <=> 1,4-Dihydroxy-2-naphthoyl-CoA + H2O (R07263, EC 4.1.3.36). Catalysed by naphthoate synthase: menB (AARI_24530).
7. 1,4-Dihydroxy-2-naphthoyl-CoA <=> 1,4-Dihydroxy-2-naphthoate. 1,4-Dihydroxy-2-naphthoyl-CoA + H2O <=> 1,4-Dihydroxy-2-naphthoate + CoA (R07262, EC 3.1.2.28). Catalysed by 1,4-dihydroxy-2-naphthoyl-CoA hydrolase: AARI_33920.
8. 1,4-Dihydroxy-2-naphthoate + all-trans-Polyprenyl diphosphate <=> Demethylmenaquinol. all-trans-Polyprenyl diphosphate + 1,4-Dihydroxy-2-naphthoate <=> Demethylmenaquinol + Diphosphate + CO2 (R10757, EC 2.5.1.74). Catalysed by 1,4-dihydroxy-2-naphthoate polyprenyltransferase: menA (AARI_24550).
9. Demethylmenaquinol <=> Menaquinol. Demethylmenaquinol + S-Adenosyl-L-methionine <=> Menaquinol + S-Adenosyl-L-homocysteine (R09736, EC 2.1.1.163). Catalysed by demethylmenaquinone methyltransferase / 2-methoxy-6-polyprenyl-1,4-benzoquinol methylase: AARI_01330.

## Methionine biosynthesis, aspartate => homoserine => methionine (module M00017, partly present)
1. L-Aspartate <=> 4-Phospho-L-aspartate. Reaction R00480 (ask), as in step 1 of module M00016.
2. 4-Phospho-L-aspartate <=> L-Aspartate 4-semialdehyde. Reaction R02291 (asd), as in step 2 of module M00016.
3. L-Aspartate 4-semialdehyde <=> L-Homoserine. Reaction R01773 (thrA), as in step 3 of module M00018. Alternatively: Reaction R01775 (thrA), as in step 3 of module M00018.
4. L-Homoserine <=> O-Succinyl-L-homoserine. Succinyl-CoA + L-Homoserine <=> CoA + O-Succinyl-L-homoserine (R01777, EC 2.3.1.46). Catalysed by homoserine O-acetyltransferase/O-succinyltransferase: metX (AARI_09190).
5. O-Succinyl-L-homoserine <=> L-Cystathionine. O-Succinyl-L-homoserine + L-Cysteine <=> L-Cystathionine + Succinate (R03260, EC 2.5.1.48). Catalysed by cystathionine gamma-synthase: metB (AARI_05210), metB (AARI_07010), metB (AARI_24010).
6. From the product of step 3: L-Homoserine <=> O-Phospho-L-homoserine. Reaction R01771 (thrB), as in step 4 of module M00018.
7. O-Phospho-L-homoserine <=> L-Cystathionine. Reaction R13363. No gene is listed for this step.
8. L-Cystathionine <=> L-Homocysteine. Reaction R01286. No gene is listed for this step.
9. L-Homocysteine <=> L-Methionine. 5-Methyltetrahydropteroyltri-L-glutamate + L-Homocysteine <=> Tetrahydropteroyltri-L-glutamate + L-Methionine (R04405, EC 2.1.1.14). Catalysed by 5-methyltetrahydropteroyltriglutamate--homocysteine methyltransferase: metE (AARI_06970).

## Heme biosynthesis, bacteria, glutamyl-tRNA => coproporphyrin III => heme (module M00926, partly present)
1. L-Glutamyl-tRNA(Glu) <=> (S)-4-Amino-5-oxopentanoate. Reaction R04109 (hemA), as in step 2 of module M00121.
2. (S)-4-Amino-5-oxopentanoate <=> 5-Aminolevulinate. Reaction R02272 (hemL), as in step 3 of module M00121.
3. 5-Aminolevulinate <=> Porphobilinogen. Reaction R00036 (hemB), as in step 4 of module M00121.
4. Porphobilinogen <=> Hydroxymethylbilane. Reaction R00084 (hemC), as in step 5 of module M00121.
5. Hydroxymethylbilane <=> Uroporphyrinogen III. Reaction R03165 (hemD), as in step 6 of module M00121.
6. Uroporphyrinogen III <=> Coproporphyrinogen III. Reaction R03197 (hemE), as in step 7 of module M00121.
7. Coproporphyrinogen III <=> Coproporphyrin III. Coproporphyrinogen III + 3 Oxygen <=> Coproporphyrin III + 3 Hydrogen peroxide (R04178, EC 1.3.3.15). Catalysed by protoporphyrinogen/coproporphyrinogen III oxidase: hemG.
8. Coproporphyrin III <=> Fe-coproporphyrin III. Fe-coproporphyrin III + 2 H+ <=> Coproporphyrin III + Fe2+ (R11329, EC 4.99.1.9). Catalysed by protoporphyrin/coproporphyrin ferrochelatase: hemH.
9. Fe-coproporphyrin III <=> Heme. Reaction R11522. No gene is listed for this step.

## De novo pyrimidine biosynthesis, glutamine (+ PRPP) => UMP (module M00051, partly present)
1. L-Glutamine <=> Carbamoyl phosphate. 2 ATP + L-Glutamine + HCO3- + H2O <=> 2 ADP + Orthophosphate + L-Glutamate + Carbamoyl phosphate (R00575, EC 6.3.5.5). Catalysed by carbamoyl-phosphate synthase large subunit: carB (AARI_17130); carbamoyl-phosphate synthase small subunit: carA (AARI_17140).
2. Carbamoyl phosphate <=> N-Carbamoyl-L-aspartate. Carbamoyl phosphate + L-Aspartate <=> Orthophosphate + N-Carbamoyl-L-aspartate (R01397, EC 2.1.3.2). Catalysed by aspartate carbamoyltransferase catalytic subunit: pyrB (AARI_17170).
3. N-Carbamoyl-L-aspartate <=> (S)-Dihydroorotate. (S)-Dihydroorotate + H2O <=> N-Carbamoyl-L-aspartate (R01993, EC 3.5.2.3). Catalysed by dihydroorotase: pyrC (AARI_17160), pyrC (AARI_31540).
4. (S)-Dihydroorotate <=> Orotate. (S)-Dihydroorotate + Quinone <=> Orotate + Hydroquinone (R01868, EC 1.3.5.2). Catalysed by dihydroorotate dehydrogenase: pyrD (AARI_16750). Alternatively: (S)-Dihydroorotate + NAD+ <=> Orotate + H+ + NADH (R01869, EC 1.3.1.14). Catalysed by dihydroorotate dehydrogenase electron transfer subunit: pyrDII (AARI_31530); dihydroorotate dehydrogenase (NAD+) catalytic subunit: pyrDI (AARI_31480).
5. Orotate + 5-Phospho-alpha-D-ribose 1-diphosphate <=> Orotidine 5'-phosphate. Orotidine 5'-phosphate + Diphosphate <=> Orotate + 5-Phospho-alpha-D-ribose 1-diphosphate (R01870, EC 2.4.2.10). Catalysed by orotate phosphoribosyltransferase: pyrE (AARI_01960).
6. Orotidine 5'-phosphate <=> UMP. Orotidine 5'-phosphate <=> UMP + CO2 (R00965, EC 4.1.1.23). Catalysed by orotidine-5'-phosphate decarboxylase: pyrF (AARI_17120).

## Photorespiration (module M00532, partly present)
1. D-Ribulose 1,5-bisphosphate <=> 2-Phosphoglycolate + 3-Phospho-D-glycerate. Reaction R03140. No gene is listed for this step.
2. 2-Phosphoglycolate <=> Glycolate. 2-Phosphoglycolate + H2O <=> Glycolate + Orthophosphate (R01334, EC 3.1.3.18). Catalysed by phosphoglycolate phosphatase: AARI_19100.
3. Glycolate + Oxygen <=> Glyoxylate + Hydrogen peroxide (R00475, EC 1.1.3.15). Catalysed by glycolate dehydrogenase FAD-linked subunit: AARI_05340, AARI_25960.
4. Hydrogen peroxide => Oxygen. 2 Hydrogen peroxide <=> Oxygen + 2 H2O (R00009, EC 1.11.1.6). Catalysed by catalase: AARI_07180, AARI_14710.
5. From the product of step 3: Glyoxylate + L-Glutamate <=> 2-Oxoglutarate + Glycine. Glycine + 2-Oxoglutarate <=> Glyoxylate + L-Glutamate (R00372, EC 2.6.1.44, 2.6.1.-). Catalysed by alanine-glyoxylate transaminase / serine-glyoxylate transaminase / serine-pyruvate transaminase: AARI_10400; 2-aminoadipate transaminase: AARI_28240.
- Alternative to step 5: Glyoxylate <=> Glycine. L-Alanine + Glyoxylate <=> Pyruvate + Glycine (R00369, EC 2.6.1.44, 2.6.1.-). Catalysed by alanine-glyoxylate transaminase / serine-glyoxylate transaminase / serine-pyruvate transaminase: AARI_10400; 2-aminoadipate transaminase: AARI_28240.
6. Glycine <=> L-Serine. Reaction R00945 (glyA), as in step 1 of module M00140.
7. L-Serine + Glyoxylate <=> Hydroxypyruvate + Glycine (R00588, EC 2.6.1.45). Catalysed by alanine-glyoxylate transaminase / serine-glyoxylate transaminase / serine-pyruvate transaminase: AARI_10400.
8. Hydroxypyruvate <=> D-Glycerate. Reaction R01388 or R01392. No gene is listed for this step.
9. D-Glycerate <=> 3-Phospho-D-glycerate. Reaction R01514. No gene is listed for this step.
10. From the product of step 7: Glycine <=> Ammonia. Reaction R01221 (gcvP, lpdA, gcvT, gcvH), as in step 4 of module M00621.

## Tryptophan biosynthesis, chorismate => tryptophan (module M00023, partly present)
1. Chorismate <=> Anthranilate. Chorismate + Ammonia <=> Anthranilate + Pyruvate + H2O (R00985, EC 4.1.3.27). Catalysed by anthranilate synthase component I: trpE (AARI_19500). Alternatively: Chorismate + L-Glutamine <=> Anthranilate + Pyruvate + L-Glutamate (R00986, EC 4.1.3.27). Catalysed by anthranilate synthase component I: trpE.
2. Anthranilate <=> N-(5-Phospho-D-ribosyl)anthranilate. N-(5-Phospho-D-ribosyl)anthranilate + Diphosphate <=> Anthranilate + 5-Phospho-alpha-D-ribose 1-diphosphate (R01073, EC 2.4.2.18). Catalysed by anthranilate phosphoribosyltransferase: trpD (AARI_16630).
3. N-(5-Phospho-D-ribosyl)anthranilate <=> 1-(2-Carboxyphenylamino)-1-deoxy-D-ribulose 5-phosphate (R03509, EC 5.3.1.24). Catalysed by phosphoribosylanthranilate isomerase: trpF (AARI_26830); phosphoribosyl isomerase A: hisA.
4. 1-(2-Carboxyphenylamino)-1-deoxy-D-ribulose 5-phosphate <=> Indoleglycerol phosphate. 1-(2-Carboxyphenylamino)-1-deoxy-D-ribulose 5-phosphate <=> Indoleglycerol phosphate + CO2 + H2O (R03508, EC 4.1.1.48). Catalysed by indole-3-glycerol phosphate synthase: trpC (AARI_19470).
5. Indoleglycerol phosphate <=> L-Tryptophan. L-Serine + Indoleglycerol phosphate <=> L-Tryptophan + D-Glyceraldehyde 3-phosphate + H2O (R02722, EC 4.2.1.20). Catalysed by tryptophan synthase alpha chain: trpA (AARI_19450); tryptophan synthase beta chain: trpB (AARI_19460).

## Leucine degradation, leucine => acetoacetate + acetyl-CoA (module M00036, partly present)
1. L-Leucine <=> 4-Methyl-2-oxopentanoate. L-Leucine + 2-Oxoglutarate <=> 4-Methyl-2-oxopentanoate + L-Glutamate (R01090, EC 2.6.1.42). Catalysed by branched-chain amino acid aminotransferase: ilvE.
2. 4-Methyl-2-oxopentanoate + Enzyme N6-(lipoyl)lysine => [Dihydrolipoyllysine-residue (2-methylpropanoyl)transferase] S-(3-methylbutanoyl)dihydrolipoyllysine. 4-Methyl-2-oxopentanoate + Thiamin diphosphate <=> 3-Methyl-1-hydroxybutyl-ThPP + CO2 (R07601, EC 1.2.4.4). Catalysed by 2-oxoisovalerate dehydrogenase E1 component subunit alpha: AARI_09790, AARI_24270, AARI_28710; 2-oxoisovalerate dehydrogenase E1 component subunit beta: AARI_09800, AARI_24260, AARI_28700. Then: 3-Methyl-1-hydroxybutyl-ThPP + Enzyme N6-(lipoyl)lysine <=> [Dihydrolipoyllysine-residue (2-methylpropanoyl)transferase] S-(3-methylbutanoyl)dihydrolipoyllysine + Thiamin diphosphate (R07602, EC 1.2.4.4). Catalysed by 2-oxoisovalerate dehydrogenase E1 component subunit alpha: AARI_09790, AARI_24270, AARI_28710; 2-oxoisovalerate dehydrogenase E1 component subunit beta: AARI_09800, AARI_24260, AARI_28700.
3. [Dihydrolipoyllysine-residue (2-methylpropanoyl)transferase] S-(3-methylbutanoyl)dihydrolipoyllysine <=> 3-Methylbutanoyl-CoA + Enzyme N6-(dihydrolipoyl)lysine. 3-Methylbutanoyl-CoA + Enzyme N6-(dihydrolipoyl)lysine <=> CoA + [Dihydrolipoyllysine-residue (2-methylpropanoyl)transferase] S-(3-methylbutanoyl)dihydrolipoyllysine (R04097, EC 2.3.1.168). Catalysed by 2-oxoisovalerate dehydrogenase E2 component (dihydrolipoyl transacylase): AARI_09810, AARI_24250, AARI_28690.
4. Enzyme N6-(dihydrolipoyl)lysine <=> Enzyme N6-(lipoyl)lysine. Reaction R07618 (lpdA), as in step 6 of module M00009.
5. From the product of step 3: 3-Methylbutanoyl-CoA <=> 3-Methylcrotonyl-CoA. Reaction R04095. No gene is listed for this step.
6. 3-Methylcrotonyl-CoA <=> 3-Methylglutaconyl-CoA. ATP + 3-Methylcrotonyl-CoA + HCO3- <=> ADP + Orthophosphate + 3-Methylglutaconyl-CoA (R04138, EC 6.4.1.4). Catalysed by 3-methylcrotonyl-CoA carboxylase alpha subunit: accA (AARI_32540); 3-methylcrotonyl-CoA carboxylase beta subunit: AARI_32530.
7. 3-Methylglutaconyl-CoA <=> (S)-3-Hydroxy-3-methylglutaryl-CoA. Reaction R02085. No gene is listed for this step.
8. (S)-3-Hydroxy-3-methylglutaryl-CoA <=> Acetoacetate. Reaction R01360. No gene is listed for this step.

## Phenylacetate degradation, phenylaxetate => acetyl-CoA/succinyl-CoA (module M00878, partly present)
1. Phenylacetic acid <=> Phenylacetyl-CoA. ATP + Phenylacetic acid + CoA <=> AMP + Diphosphate + Phenylacetyl-CoA (R02539, EC 6.2.1.30). Catalysed by phenylacetate-CoA ligase: paaF (AARI_24410).
2. Phenylacetyl-CoA <=> 2-(1,2-Epoxy-1,2-dihydrophenyl)acetyl-CoA. Phenylacetyl-CoA + Oxygen + NADPH + H+ <=> 2-(1,2-Epoxy-1,2-dihydrophenyl)acetyl-CoA + H2O + NADP+ (R09838, EC 1.14.13.149). Catalysed by ring-1,2-phenylacetyl-CoA epoxidase subunit PaaA: paaG (AARI_24340); ring-1,2-phenylacetyl-CoA epoxidase subunit PaaB: paaH (AARI_24330); ring-1,2-phenylacetyl-CoA epoxidase subunit PaaC: paaI (AARI_24320); ring-1,2-phenylacetyl-CoA epoxidase subunit PaaD: paaJ (AARI_24310); ring-1,2-phenylacetyl-CoA epoxidase subunit PaaE: paaK (AARI_24300).
3. 2-(1,2-Epoxy-1,2-dihydrophenyl)acetyl-CoA <=> 2-Oxepin-2(3H)-ylideneacetyl-CoA. Reaction R09837. No gene is listed for this step.
